A KEGG organism pathway
Organism: Campylobacter coli RM5611 (Prokaryotes > Bacteria > Campylobacterota > Campylobacter)
Genes are placed on KEGG's reference pathway by orthology. The organism may not use every step.

## Interactions and regulation (reference wiring, genes placed by orthology)
* Key: -> activation, -| inhibition, => induced expression, =| repressed expression, --- binding, -+- dissociation, ..> indirect effect, -/- lost interaction, ... state change.
* YSU_07485 [cheA] -> YSU_03405 [cheY]; YSU_04250 [cheB]; YSU_07480 [cheV] (phosphorylation)
* YSU_04250 [cheB] -> YSU_06740 [mcp] group (YSU_06740 [mcp], YSU_01070 [mcp], YSU_04650 [mcp], YSU_07625 [mcp], YSU_08165 [mcp], YSU_07885 [mcp]) (demethylation, inhibition)
* YSU_06740 [mcp] group -> the complex of YSU_07490 [cheW] + YSU_07485 [cheA]
* YSU_03405 [cheY] ..> the complex of YSU_07125 [fliN]/YSU_00295 [fliN] + YSU_00300 [fliM] + YSU_07295 [fliG]
* the complex of YSU_07125 [fliN]/YSU_00295 [fliN] + YSU_00300 [fliM] + YSU_07295 [fliG] ..> the complex of YSU_07195 [motA] + motB/YSU_02620 [motB]
* YSU_04255 [cheR] -> YSU_06740 [mcp] group (methylation, inhibition)
* YSU_07125 [fliN]/YSU_00295 [fliN] -| YSU_03405 [cheY] (dephosphorylation)

## Genes
* YSU_06740: chemotaxis protein [K03406]
* YSU_01070: chemotaxis protein [K03406]
* YSU_04650: membrane protein [K03406]
* YSU_07625: methyl-accepting chemotaxis protein [K03406]
* YSU_08165: chemotaxis protein [K03406]
* YSU_07885: chemotaxis protein [K03406]
* YSU_07485: chemotaxis protein A [K03407; EC 2.7.13.3]
* YSU_07490: chemotaxis protein [K03408]
* YSU_03405: chemotaxis protein CheY [K03413]
* YSU_04250: chemotaxis protein B [K03412; EC 3.1.1.61, 3.5.1.44]
* YSU_07480: chemotaxis protein CheY [K03415]
* YSU_04255: SAM-dependent methyltransferase [K00575; EC 2.1.1.80]
* YSU_07295: flagellar motor switch protein FliG [K02410]
* YSU_00300: flagellar motor switch protein FliM [K02416]
* YSU_07125: flagellar motor switch protein FliN [K02417]
* YSU_00295: flagellar motor switch protein FliY [K02417]
* YSU_07195: flagellar motor protein MotA [K02556]
* YSU_02620: chemotaxis protein MotB [K02557]
* motB (YSU_07200): flagellar motor protein MotB [K02557]

Name of this pathway: Bacterial chemotaxis - Campylobacter coli RM5611
KEGG pathway ccoi02030
Class: Cellular Processes > Cell motility
